Phenylalanine, tyrosine and tryptophan biosynthesis - Endosymbiont of Acanthamoeba sp. UWC8
KEGG pathway eaa00400
Organism: Endosymbiont of Acanthamoeba sp. UWC8 (Prokaryotes > Bacteria > Alphaproteobacteria > unclassified Holosporaceae)
The steps and any description are KEGG's general ones. This genome's genes are matched to them by orthology.
Class: Metabolism > Amino acid metabolism

## Reactions
- Shikimate => Shikimate 3-phosphate. ATP + Shikimate <=> ADP + Shikimate 3-phosphate (R02412, EC 2.7.1.71). Catalysed by shikimate kinase: I862_05930.
- N-(5-Phospho-D-ribosyl)anthranilate <=> 1-(2-Carboxyphenylamino)-1-deoxy-D-ribulose 5-phosphate (R03509, EC 5.3.1.24). Catalysed by phosphoribosylanthranilate isomerase: I862_01280.
- Phenylpyruvate <=> L-Phenylalanine. L-Phenylalanine + 2-Oxoglutarate <=> Phenylpyruvate + L-Glutamate (R00694, EC 2.6.1.1). Catalysed by aspartate aminotransferase: I862_06270.
- 3-(4-Hydroxyphenyl)pyruvate <=> L-Tyrosine. L-Tyrosine + 2-Oxoglutarate <=> 3-(4-Hydroxyphenyl)pyruvate + L-Glutamate (R00734, EC 2.6.1.1). Catalysed by aspartate aminotransferase: I862_06270.

## Compounds on the reference map, across all species
Phosphoenolpyruvate; L-Tryptophan; L-Phenylalanine; L-Tyrosine; Anthranilate; 5-Phospho-alpha-D-ribose 1-diphosphate; Phenylpyruvate; 3,4-Dihydroxybenzoate; Chorismate; Prephenate; D-Erythrose 4-phosphate; Quinate; D-Fructose 1,6-bisphosphate; L-Aspartate 4-semialdehyde; Indole; Shikimate; 3-Hydroxybenzoate; L-Arogenate; 3-Dehydroquinate; D-Fructose 1-phosphate; 3-(4-Hydroxyphenyl)pyruvate; 5-O-(1-Carboxyvinyl)-3-phosphoshikimate; 1-(2-Carboxyphenylamino)-1-deoxy-D-ribulose 5-phosphate; 3-Dehydroshikimate; Shikimate 3-phosphate; Indoleglycerol phosphate; N-(5-Phospho-D-ribosyl)anthranilate; 2-Dehydro-3-deoxy-D-arabino-heptonate 7-phosphate; 6-Deoxy-5-ketofructose 1-phosphate; 2-Amino-3,7-dideoxy-D-threo-hept-6-ulosonic acid; L-Homophenylalanine; 2-Oxo-4-phenylbutyric acid; 2-Benzylmalic acid; 3-Benzylmalic acid; (4R,5R)-4,5-Dihydroxycyclohexa-1(6),2-diene-1-carboxylate

## Related pathways
- Glycolysis / Gluconeogenesis; Pentose phosphate pathway; Ubiquinone and other terpenoid-quinone biosynthesis; Tyrosine metabolism; Benzoate degradation; Tryptophan metabolism; Carbon fixation by Calvin cycle; Folate biosynthesis
